Plant polysaccharide degradation in Bacteroides sp 14 A
Subsystem of AGORA2 Bacteroides sp 14 A, a genome-scale metabolic model of Bacteroides sp 14 A, version 2.01. It holds 4 reactions and 8 genes.

- Arabinotriose + 2 H2O → 3 L-arabinose in the periplasm. arabinotriose arabinosidase, periplasmatic, no gene assigned.
- H2O + Melibiose → D-Galactose + D-glucose in the cytosol. a-galactosidase (melibiose) (EC 3.2.1.22), encoded by K429_RS0111775 or K429_RS0122965 or K429_RS0110775 or K429_RS0105115 or K429_RS0111770 or K429_RS0113875 or K429_RS0105785 or K429_RS0124680.
- H2O + Stachyose ⇌ D-Galactose + Raffinose in the cytosol. a-galactosidase (stachyose) (EC 3.2.1.22), encoded by K429_RS0124680 or K429_RS0105785 or K429_RS0110775 or K429_RS0122965 or K429_RS0111775 or K429_RS0113875 or K429_RS0111770 or K429_RS0105115.
- H2O + Raffinose → D-Galactose + Sucrose in the cytosol. Raffinose galactohydrolase (EC 3.2.1.22), encoded by K429_RS0111775 or K429_RS0122965 or K429_RS0110775 or K429_RS0111770 or K429_RS0105115 or K429_RS0113875 or K429_RS0105785 or K429_RS0124680.